Alanine and Aspartate Metabolism in an organism or community that the file does not name
Subsystem of SRR9274671.asm1 (Gibbons-Lab/2021_microbiome_course_data), a genome-scale metabolic model of an organism or community that the file does not name. It holds 7 reactions and 12 genes.
The model file names no subsystems; reactions are grouped by the subsystem or pathway that their identifiers have in BiGG, VMH, KEGG or MetaCyc, so a group may be only a fragment of its pathway.

1. Alanine racemase, EC 5.1.1.1
   L-Alanine ⇌ D-Alanine  (cytosol)
   Genes: k141_18_3 or k141_27_27

2. L-alanine transaminase, EC 2.6.1.2
   2-Oxoglutarate + L-Alanine ⇌ L-Glutamate + Pyruvate  (cytosol)
   Genes: k141_17_5 or k141_28_77 or k141_32_188 or k141_64_12

3. Aspartate transaminase, EC 2.6.1.1
   2-Oxoglutarate + L-Aspartate ⇌ L-Glutamate + Oxaloacetate  (cytosol)
   Genes: k141_15_103 or k141_17_5 or k141_28_173 or k141_28_77 or k141_32_188

4. L-asparaginase, EC 3.5.1.1, 3.5.1.38, 3.5.5.4
   L-Asparagine + H2O → L-Aspartate + Ammonium  (cytosol)
   Genes: k141_44_183 or k141_54_11

5. Asparagine synthase (glutamine-hydrolysing), EC 6.3.5.4
   L-Aspartate + ATP + L-Glutamine + H2O → AMP + L-Asparagine + L-Glutamate + H+ + Diphosphate  (cytosol)
   Genes: k141_54_11

6. L-aspartate oxidase, EC 1.4.3.16, 1.4.3.2
   L-Aspartate + H2O + O2 → Hydrogen peroxide + Ammonium + Oxaloacetate  (cytosol)
   Genes: k141_35_66

7. L-aspartase, EC 4.3.1.1
   L-Aspartate → Fumarate + Ammonium  (cytosol)
   Genes: k141_40_16

Genes: k141_18_3, k141_27_27, k141_17_5, k141_28_77, k141_32_188, k141_64_12, k141_44_183, k141_54_11, k141_35_66, k141_40_16, k141_15_103, k141_28_173